One subsystem of Path2Models BMID000000140413, a genome-scale metabolic model of Pirellula staleyi (strain ATCC 27377 / DSM 6068 / ICPB 4128): 15 reactions and 19 genes.
The model assigns no subsystems; reactions are grouped by the KEGG pathway of their KEGG reaction, so a group may be only a fragment of its pathway. Arrows are two-way because the pipeline did not curate directions.

1. Biotinyl-5'-AMP:apo-[carboxylase] ligase (AMP-forming), EC 6.3.4.10, 6.3.4.11, 6.3.4.15, 6.3.4.9
   H(+) + AMP + Holo-[carboxylase] ⇌ biotinyl-5'-AMP + Apo-[carboxylase]  (intracellular)
   Genes: Psta_2727
   KEGG R05145

2. biotin:CoA ligase (AMP-forming), EC 6.2.1.11, 6.3.4.10, 6.3.4.11, 6.3.4.15, 6.3.4.9
   H(+) + ATP + biotin ⇌ diphosphate(3-) + biotinyl-5'-AMP  (intracellular)
   Genes: Psta_2727
   KEGG R01074

3. dethiobiotin:sulfur sulfurtransferase, EC 2.8.1.6
   2 H(+) + dethiobiotin(1-) + 2 S-adenosyl-L-methionine + 2 e(-) + a sulfur acceptor ⇌ biotin + 2 5'-deoxyadenosine + 2 L-methionine zwitterion  (intracellular)
   Genes: Psta_3942
   KEGG R01078

4. 7,8-Diaminononanoate:carbon-dioxide cyclo-ligase, EC 6.3.3.3
   3 H(+) + dethiobiotin(1-) + ADP + phosphate ⇌ 7,8-diaminononanoate cation + CO(2) + ATP  (intracellular)
   Genes: Psta_3215
   KEGG R03182

5. 6-Carboxyhexanoyl-CoA:L-alanine C-carboxyhexanoyltransferase (decarboxylating), EC 2.3.1.47
   H(+) + L-alanine zwitterion + pimeloyl-CoA(5-) ⇌ 8-amino-7-oxononanoic acid zwitterion + CoA + CO(2)  (intracellular)
   Genes: Psta_0518
   KEGG R03210

6. S-Adenosyl-L-methionine:8-amino-7-oxononanoate aminotransferase, EC 2.6.1.62
   8-amino-7-oxononanoic acid zwitterion + S-adenosyl-L-methionine ⇌ 7,8-diaminononanoate cation + S-adenosyl-4-methylthio-2-oxobutanoate  (intracellular)
   Genes: Psta_4034
   KEGG R03231

7. RXN-11484.c, EC 2.3.1.47
   8-amino-7-oxononanoic acid zwitterion + CO(2) + holo-[acyl-carrier protein] ⇌ Pimelyl-[acyl-carrier protein] + L-alanine zwitterion  (intracellular)
   Genes: Psta_0518
   KEGG R10124

8. glutaryl-[acp]-methyl-ester:malonyl-[acyl-carrier protein] C-acyltransferase (decarboxylating), EC 2.3.1.179, 2.3.1.41
   CO(2) + holo-[acyl-carrier protein] + 3-Ketopimeloyl-[acp] methyl ester ⇌ carboxyacetyl-[acyl-carrier protein] + Glutaryl-[acp] methyl ester  (intracellular)
   Genes: Psta_0246 or Psta_1590 or Psta_4243
   KEGG R10119

9. glutaryl-[acp]-methyl-ester:NADP+ oxidoreductase, EC 1.3.1.10
   H(+) + NADPH + Enoylglutaryl-[acp] methyl ester ⇌ NADP(+) + Glutaryl-[acp] methyl ester  (intracellular)
   Genes: Psta_2455 or Psta_4248
   KEGG R10118

10. 3-hydroxyglutaryl-[acp]-methyl-ester:NADP+ oxidoreductase, EC 1.1.1.100
   H(+) + NADPH + 3-Ketoglutaryl-[acp] methyl ester ⇌ NADP(+) + 3-Hydroxyglutaryl-[acp] methyl ester  (intracellular)
   Genes: Psta_0024 or Psta_1726 or Psta_2317 or Psta_2635 or Psta_4362
   KEGG R10116

11. 3-hydroxyglutaryl-[acp]-methyl-ester hydro-lyase, EC 4.2.1.59
   H2O + Enoylglutaryl-[acp] methyl ester ⇌ 3-Hydroxyglutaryl-[acp] methyl ester  (intracellular)
   Genes: Psta_0227 or Psta_1587 or Psta_1589 or Psta_4247
   KEGG R10117

12. 3-hydroxypimeloyl-[acp]-methyl-ester:NADP+ oxidoreductase, EC 1.1.1.100
   H(+) + NADPH + 3-Ketopimeloyl-[acp] methyl ester ⇌ NADP(+) + 3-Hydroxypimeloyl-[acp] methyl ester  (intracellular)
   Genes: Psta_0024 or Psta_1726 or Psta_2317 or Psta_2635 or Psta_4362
   KEGG R10120

13. 3-hydroxypimeloyl-[acp]-methyl-ester hydro-lyase, EC 4.2.1.59
   H2O + Enoylpimeloyl-[acp] methyl ester ⇌ 3-Hydroxypimeloyl-[acp] methyl ester  (intracellular)
   Genes: Psta_0227 or Psta_1587 or Psta_1589 or Psta_4247
   KEGG R10121

14. pimelyl-[acyl-carrier protein]-methyl-ester:NADP+ oxidoreductase, EC 1.3.1.10
   H(+) + NADPH + Enoylpimeloyl-[acp] methyl ester ⇌ Pimelyl-[acyl-carrier protein] methyl ester + NADP(+)  (intracellular)
   Genes: Psta_2455 or Psta_4248
   KEGG R10122

15. malonyl-[acyl-carrier protein]-methyl-ester:malonyl-[acyl-carrier protein] C-acyltransferase, EC 2.3.1.179, 2.3.1.41
   CO(2) + holo-[acyl-carrier protein] + 3-Ketoglutaryl-[acp] methyl ester ⇌ carboxyacetyl-[acyl-carrier protein] + Malonyl-[acp] methyl ester  (intracellular)
   Genes: Psta_0246 or Psta_1590 or Psta_4243
   KEGG R10115

Genes: Psta_2727, Psta_3942, Psta_3215, Psta_4034, Psta_0518, Psta_0024, Psta_1726, Psta_2317, Psta_2635, Psta_4362, Psta_0227, Psta_1587, Psta_1589, Psta_4247, Psta_2455, Psta_4248, Psta_0246, Psta_1590, Psta_4243

Subsystem: Biotin metabolism